Cardiolipin Biosynthesis CL(14:1(9Z)/16:0/18:0/20:1(11Z)) (SMP0097240, PW098263)

Organism: Drosophila melanogaster
Category: Metabolic

Description:
Cardiolipin (CL) is an important component of the inner mitochondrial membrane where it constitutes about 20% of the total lipid composition. It is essential for the optimal function of numerous enzymes that are involved in mitochondrial energy metabolism (Wikipedia). Cardiolipin biosynthesis occurs mainly in the mitochondria, but there also exists an alternative synthesis route for CDP-diacylglycerol that takes place in the endoplasmic reticulum. This second route may supplement this pathway. All membrane-localized enzymes are coloured dark green in the image. First, dihydroxyacetone phosphate (or glycerone phosphate) from glycolysis is used by the cytosolic enzyme glycerol-3-phosphate dehydrogenase [NAD(+)] to synthesize sn-glycerol 3-phosphate. Second, the mitochondrial outer membrane enzyme glycerol-3-phosphate acyltransferase esterifies an acyl-group to the sn-1 position of sn-glycerol 3-phosphate to form 1-acyl-sn-glycerol 3-phosphate (lysophosphatidic acid or LPA). Third, the enzyme 1-acyl-sn-glycerol-3-phosphate acyltransferase converts LPA into phosphatidic acid (PA or 1,2-diacyl-sn-glycerol 3-phosphate) by esterifying an acyl-group to the sn-2 position of the glycerol backbone. PA is then transferred to the inner mitochondrial membrane to continue cardiolipin synthesis. Fourth, magnesium-dependent phosphatidate cytidylyltransferase catalyzes the conversion of PA into CDP-diacylglycerol. Fifth, CDP-diacylglycerol--glycerol-3-phosphate 3-phosphatidyltransferase synthesizes phosphatidylglycerophosphate (PGP). Sixth, phosphatidylglycerophosphatase and protein-tyrosine phosphatase dephosphorylates PGP to form phosphatidylglycerol (PG). Last, cardiolipin synthase catalyzes the synthesis of cardiolipin by transferring a phosphatidyl group from a second CDP-diacylglycerol to PG. It requires a divalent metal cation cofactor.

Steps:
1. NADH + Dihydroxyacetone phosphate + Hydrogen Ion => NAD + Glycerol 3-phosphate; catalyst: Glycerol-3-phosphate dehydrogenase [NAD(+)], cytoplasmic (Gpdh)
2. Myristoleoyl-CoA + Glycerol 3-phosphate => Coenzyme A + LPA(14:1(9Z)/0:0); catalyst: BcDNA.GH07066 (mino)
3. Palmityl-CoA + LPA(14:1(9Z)/0:0) => Coenzyme A + PA(14:1(9Z)/16:0); catalyst: 1-acyl-sn-glycerol-3-phosphate acyltransferase (Agpat1)
4. Transport: PA(14:1(9Z)/16:0) [Mitochondrial Outer Membrane] => PA(14:1(9Z)/16:0) [Mitochondrial Inner Membrane]
5. Cytidine triphosphate + PA(14:1(9Z)/16:0) => Pyrophosphate + CDP-DG(14:1(9Z)/16:0); catalyst: Phosphatidate cytidylyltransferase (CdsA-RA); EC 2.7.7.41
6. CDP-DG(14:1(9Z)/16:0) + Glycerol 3-phosphate => Cytidine monophosphate + PGP(14:1(9Z)/16:0); catalyst: CDP-diacylglycerol--glycerol-3-phosphate 3-phosphatidyltransferase (PL D); EC 2.7.8.5
7. Water + PGP(14:1(9Z)/16:0) => PG(14:1(9Z)/16:0) + Phosphate; catalyst: Phosphatidylglycerophosphatase and protein-tyrosine phosphatase 1 (PTPMT1)
8. PG(14:1(9Z)/16:0) + CDP-DG(18:0/20:1(11Z)) => Cytidine monophosphate + CL(14:1(9Z)/16:0/18:0/20:1(11Z)); catalyst: Probable cardiolipin synthase (CMP-forming) (CLS)

Linked pathways:
Glycolysis via Dihydroxyacetone phosphate

Proteins:
Phosphatidate cytidylyltransferase (CdsA-RA, B6IDT4); BcDNA.GH07066 (mino, Q9Y137); 1-acyl-sn-glycerol-3-phosphate acyltransferase (Agpat1, Q9VYJ4); Glycerol-3-phosphate dehydrogenase [NAD(+)], cytoplasmic (Gpdh, Q9VML0); CDP-diacylglycerol--glycerol-3-phosphate 3-phosphatidyltransferase (PL D, Q9VE36); Phosphatidylglycerophosphatase and protein-tyrosine phosphatase 1 (PTPMT1, Q9VCI6); Probable cardiolipin synthase (CMP-forming) (CLS, Q9VBN4)

Metabolites:
CDP-DG(14:1(9Z)/16:0); CDP-DG(18:0/20:1(11Z)); CL(14:1(9Z)/16:0/18:0/20:1(11Z)); Coenzyme A; Cytidine monophosphate; Cytidine triphosphate; Dihydroxyacetone phosphate; Glycerol 3-phosphate; Hydrogen Ion; LPA(14:1(9Z)/0:0); Myristoleoyl-CoA; NAD; NADH; PA(14:1(9Z)/16:0); PG(14:1(9Z)/16:0); PGP(14:1(9Z)/16:0); Palmityl-CoA; Phosphate; Pyrophosphate; Water